Pathway: Ascorbate and aldarate metabolism - Mycobacteroides abscessus ATCC 19977
KEGG pathway mab00053
Organism: Mycobacteroides abscessus ATCC 19977 (Prokaryotes > Bacteria > Actinomycetota > Mycobacteroides)
The steps and any description are KEGG's general ones. This genome's genes are matched to them by orthology.
Class: Metabolism > Carbohydrate metabolism

[Reactions]
UDP-glucose => UDP-glucuronate. UDP-glucose + H2O + 2 NAD+ <=> UDP-glucuronate + 2 NADH + 2 H+ (R00286, EC 1.1.1.22). Catalysed by UDPglucose 6-dehydrogenase: MAB_4295c.
D-Glucuronolactone <=> D-Glucarate. D-Glucuronolactone + NAD+ + 2 H2O <=> D-Glucarate + NADH + H+ (R02957, EC 1.2.1.3). Catalysed by aldehyde dehydrogenase (NAD+): MAB_1218, MAB_4484, MAB_4605c.
2,5-Dioxopentanoate <=> 2-Oxoglutarate. 2,5-Dioxopentanoate + NADP+ + H2O <=> 2-Oxoglutarate + NADPH + H+ (R00264, EC 1.2.1.3). Catalysed by aldehyde dehydrogenase (NAD+): MAB_1218, MAB_4484, MAB_4605c.

[Compounds on the reference map, across all species]
Pyruvate; 2-Oxoglutarate; UDP-glucose; Ascorbate; GDP-mannose; myo-Inositol; UDP-glucuronate; D-Glucuronate; D-Arabinose; D-Xylulose 5-phosphate; L-Arabinose; D-Galacturonate; 2,5-Dioxopentanoate; L-Arabinonate; D-Tagaturonate; UDP-D-galacturonate; 3-Dehydro-L-gulonate; D-Arabinono-1,4-lactone; 5-Dehydro-4-deoxy-D-glucarate; 2-Dehydro-3-deoxy-L-arabinonate; L-Gulonate; D-Glucarate; D-Arabinonate; D-Galactarate; L-Gulono-1,4-lactone; Monodehydroascorbate; L-Ribulose 5-phosphate; L-Arabinono-1,4-lactone; L-Galactono-1,4-lactone; 2-Hydroxy-3-oxopropanoate; Threonate; L-Galactose; GDP-L-galactose; D-Glucuronolactone; beta-D-Glucuronoside; 3-Dehydro-L-threonate; L-xylo-Hexulonolactone; L-Xylulose 5-phosphate; 2-Dehydro-3-deoxy-D-xylonate; 2-Dehydro-3-deoxy-D-glucarate; 1-Phospho-alpha-D-galacturonate; (4R,5S)-4,5,6-Trihydroxy-2,3-dioxohexanoate; D-Glucuronate 1-phosphate; L-Xylonate; L-Lyxonate; Dehydroascorbate; Dehydro-D-arabinono-1,4-lactone; 3-Dehydro-L-gulonate 6-phosphate; L-Gulose; L-Gulose 1-phosphate; GDP-L-gulose; beta-L-Galactose 1-phosphate; L-Galactonate; L-Ascorbate 6-phosphate; D-Galactaro-1,5-lactone; D-Galactaro-1,4-lactone; L-Galactono-1,5-lactone

[Related pathways]
Citrate cycle (TCA cycle); Pentose and glucuronate interconversions; Fructose and mannose metabolism; Amino sugar and nucleotide sugar metabolism; Glyoxylate and dicarboxylate metabolism
